A KEGG organism pathway
Organism: Porphyromonas gingivalis W83 (Prokaryotes > Bacteria > Bacteroidota > Porphyromonas)
Genes are placed on KEGG's reference pathway by orthology. The organism may not use every step.

Genes:
PG_1654: D-alanyl-D-alanine dipeptidase [K08641; EC 3.4.13.22]
ddlA (PG_0729): D-alanine--D-alanine ligase [K01921; EC 6.3.2.4]
PG_1097: Mur ligase domain protein/alanine racemase [K01798; EC 5.1.1.1, 6.3.2.10]
murF (PG_1106): UDP-N-acetylmuramoylalanyl-D-glutamyl-2,6-diaminopimelate--D-alanyl-D-alanyl ligase [K01929; EC 6.3.2.10]
mraY (PG_0577): phospho-N-acetylmuramoyl-pentapeptide-transferase [K01000; EC 2.7.8.13]
murG (PG_0580): UDP-N-acetylglucosamine--N-acetylmuramyl-(pentapeptide) pyrophosphoryl-undecaprenol N-acetylglucosamine transferase [K02563; EC 2.4.1.227]
PG_0532: conserved domain protein [K18346]

The pathway described above: Vancomycin resistance - Porphyromonas gingivalis W83
KEGG pathway pgi01502
Class: Human Diseases > Drug resistance: antimicrobial

Vancomycin (VCM) is a glycopeptide antibiotic agent that inhibits the synthesis of peptidolgycan in the production of bacterial cell walls. It is active in most Gram-positive bacteria and acts by binding to the D-Ala-D-Ala C-terminus of pentapeptide, thus blocking the addition of subunits to the peptidoglycan backbone. The resistance to VCM was first described among enterococci in the late 1980s in Europe. Subsequently, vancomycin-resistant enteococci (VRE) have been observed in many countries. The genes encoding resistance are carried on plasmids that can tranfer themselves from cell to cell and on tranponsons that can jump from plamids to the chromosome. Up to now, at least six resistance operon types are characterized, namely VanA, VanB, VanC, VanD, VanE and VanG. The VanA and VanB operons are detected on plasmids or in the chromosome, whereas the rest are found in the chromosome. In addition, Streptomyces, which is non-pathogenic, non-glycopeptide-producing actinomycete, also shows high-level resistance to VCM. In Streptomyces, novel genes (vanK and vanJ) are characterized with no counterparts found in the resistance clusters of pathogenic bacteria. The expression of vancomycin resistance pathway is induced by the VanS-VanR two component system, and D-Ala-D-Lac or D-Ala-D-Ser dipsipeptides are formed in place of D-Ala-D-Ala dipeptide. Thus, VCM cannot bind to pentadepsipeptide[D-Lac] or pentadepsipeptide[D-Ser]. The D-Ala-D-Lac variation shows high levels of resistance to VCM, especially in VanA type, wheras the D-Ala-D-Ser variation shows low levels of resistance. The modified pepidoglycan can interact with cross-linking enzymes (PBPs), thus cell wall is successfully formed.
